One subsystem of KBase model GCF_000179395.2, a genome-scale metabolic model of Corynebacterium variabile DSM 44702: 4 reactions and 2 genes.
The model file names no subsystems; reactions are grouped by the subsystem or pathway that their identifiers have in BiGG, VMH, KEGG or MetaCyc, so a group may be only a fragment of its pathway.

1. Acetyl-CoA:maltose O-acetyltransferase, EC 2.3.1.79
   Acetyl-CoA + Maltose → CoA + Acetyl-maltose  (cytosol)
   Genes: CVAR_RS00835

2. Glycolate oxidase
   Glycolate + Ubiquinone-8 ⇌ Glyoxalate + Ubiquinol-8  (cytosol)
   Genes: CVAR_RS13805

3. Glycolate oxidase
   Glycolate + Menaquinone 8 → Glyoxalate + Menaquinol 8  (cytosol)
   Genes: CVAR_RS13805

4. Glycolate oxidase
   Glycolate + 2-Demethylmenaquinone 8 → Glyoxalate + 2-Demethylmenaquinol 8  (cytosol)
   Genes: CVAR_RS13805

Subsystem: Alternate Carbon Metabolism